One subsystem of NL_bin_10_pep (JianfengLiu1/Biohydrogen_GEMs_iMeta), a genome-scale metabolic model of an organism or community that the file does not name: 37 reactions and 15 genes.
The model file names no subsystems; reactions are grouped by the subsystem or pathway that their identifiers have in BiGG, VMH, KEGG or MetaCyc, so a group may be only a fragment of its pathway.

1. D-alanine-D-alanine ligase (reversible), EC 6.3.2.4
   2 D-Alanine + ATP <=> ADP + D-Alanyl-D-alanine + H+ + Phosphate  (cytosol)
   Genes: NL_bin_10_GM000462 or NL_bin_10_GM001115

2. UDP-N-acetylmuramoyl-L-alanyl-D-glutamyl-meso-2,6-diaminopimeloyl-D-alanyl-D-alanine synthetase, EC 6.3.2.10
   D-Alanyl-D-alanine + ATP + UDP-N-acetylmuramoyl-L-alanyl-D-gamma-glutamyl-meso-2,6-diaminopimelate => ADP + H+ + Phosphate + UDP-N-acetylmuramoyl-L-alanyl-D-glutamyl-meso-2,6-diaminopimeloyl-D-alanyl-D-alanine  (cytosol)
   Genes: NL_bin_10_GM001567

3. Phospho-N-acetylmuramoyl-pentapeptide-transferase (meso-2,6-diaminopimelate), EC 2.7.8.13
   Undecaprenyl phosphate + UDP-N-acetylmuramoyl-L-alanyl-D-glutamyl-meso-2,6-diaminopimeloyl-D-alanyl-D-alanine => Undecaprenyl-diphospho-N-acetylmuramoyl-L-alanyl-D-glutamyl-meso-2,6-diaminopimeloyl-D-alanyl-D-alanine + UMP  (cytosol)
   Genes: NL_bin_10_GM001555

4. UDP-N-acetylglucosamine-N-acetylmuramyl-(pentapeptide)pyrophosphoryl-undecaprenol N-acetylglucosamine transferase, EC 2.4.1.227
   UDP-N-acetyl-D-glucosamine + Undecaprenyl-diphospho-N-acetylmuramoyl-L-alanyl-D-glutamyl-meso-2,6-diaminopimeloyl-D-alanyl-D-alanine => H+ + Undecaprenyl-diphospho-N-acetylmuramoyl-(N-acetylglucosamine)-L-ala-D-glu-meso-2,6-diaminopimeloyl-D-ala-D-ala + UDP  (cytosol)
   Genes: NL_bin_10_GM001804

5. Fatty-acid-CoA ligase (dodecanoate transport via vectoral Co-A coupling)
   ATP [cytosol] + Coenzyme A [cytosol] + Dodecanoate (n-C12:0) [periplasm] + H+ [periplasm] => AMP [cytosol] + Dodecanoyl-CoA (n-C12:0CoA) [cytosol] + H+ [cytosol] + Diphosphate [cytosol]
   Genes: NL_bin_10_GM000623

6. Fatty-acid-CoA thioesterase (dodecanoate), EC 3.1.2.2
   Dodecanoyl-CoA (n-C12:0CoA) + H2O => Coenzyme A + Dodecanoate (n-C12:0) + H+  (cytosol)

7. Acyl-[acyl-carrier-protein] synthetase  (n-C12:0), EC 6.2.1.
   Acyl carrier protein + ATP + Dodecanoate (n-C12:0) => AMP + Dodecanoyl-ACP (n-C12:0ACP) + Diphosphate  (cytosol)
   Genes: NL_bin_10_GM000419

8. Fatty-acyl-ACP hydrolase, EC 3.1.2.21
   Dodecanoyl-ACP (n-C12:0ACP) + H2O => Acyl carrier protein + Dodecanoate (n-C12:0) + H+  (cytosol)
   Genes: NL_bin_10_GM000186

9. Acyl-[acyl-carrier-protein] synthetase  (n-C14:1), EC 6.2.1.20
   Acyl carrier protein + ATP + Tetradecenoate (n-C14:1) => AMP + Diphosphate + Cis-tetradec-7-enoyl-[acyl-carrier protein] (n-C14:1)  (cytosol)
   Genes: NL_bin_10_GM000419

10. Fatty-acyl-ACP hydrolase, EC 3.1.2.14
   H2O + Cis-tetradec-7-enoyl-[acyl-carrier protein] (n-C14:1) => Acyl carrier protein + H+ + Tetradecenoate (n-C14:1)  (cytosol)
   Genes: NL_bin_10_GM000186

11. Acyl-[acyl-carrier-protein] synthetase  (n-C16:1)
   Acyl carrier protein + ATP + Hexadecenoate (n-C16:1) => AMP + Cis-hexadec-9-enoyl-[acyl-carrier protein] (n-C16:1) + Diphosphate  (cytosol)
   Genes: NL_bin_10_GM000419

12. Fatty-acyl-ACP hydrolase, EC 3.1.2.14
   H2O + Cis-hexadec-9-enoyl-[acyl-carrier protein] (n-C16:1) => Acyl carrier protein + H+ + Hexadecenoate (n-C16:1)  (cytosol)
   Genes: NL_bin_10_GM000186

13. Acyl-[acyl-carrier-protein] synthetase  (n-C8:0), EC 6.2.1.
   Acyl carrier protein + ATP + Octanoate (n-C8:0) => AMP + Octanoyl-ACP (n-C8:0ACP) + Diphosphate  (cytosol)
   Genes: NL_bin_10_GM000419

14. Fatty-acyl-ACP hydrolase, EC 3.1.2.21
   H2O + Octanoyl-ACP (n-C8:0ACP) => Acyl carrier protein + H+ + Octanoate (n-C8:0)  (cytosol)
   Genes: NL_bin_10_GM000186

15. Fatty-acid-CoA ligase (tetradecanoate transport via vectoral Co-A coupling)
   ATP [cytosol] + Coenzyme A [cytosol] + H+ [periplasm] + Tetradecanoate (n-C14:0) [periplasm] => AMP [cytosol] + H+ [cytosol] + Diphosphate [cytosol] + Tetradecanoyl-CoA (n-C14:0CoA) [cytosol]
   Genes: NL_bin_10_GM000623

16. Fatty-acid-CoA thioesterase (tetradecanoate), EC 3.1.2.2
   H2O + Tetradecanoyl-CoA (n-C14:0CoA) => Coenzyme A + H+ + Tetradecanoate (n-C14:0)  (cytosol)

17. Fatty-acid-CoA ligase (tetradecenoate transport via vectoral Co-A coupling)
   ATP [cytosol] + Coenzyme A [cytosol] + H+ [periplasm] + Tetradecenoate (n-C14:1) [periplasm] => AMP [cytosol] + H+ [cytosol] + Diphosphate [cytosol] + Tetradecenoyl-CoA (n-C14:1CoA) [cytosol]
   Genes: NL_bin_10_GM000623

18. Fatty-acid-CoA thioesterase (tetradecenoate)
   H2O + Tetradecenoyl-CoA (n-C14:1CoA) => Coenzyme A + H+ + Tetradecenoate (n-C14:1)  (cytosol)

19. Fatty-acid-CoA ligase (hexadecanoate transport via vectoral Co-A coupling)
   ATP [cytosol] + Coenzyme A [cytosol] + H+ [periplasm] + Hexadecanoate (n-C16:0) [periplasm] => AMP [cytosol] + H+ [cytosol] + Palmitoyl-CoA (n-C16:0CoA) [cytosol] + Diphosphate [cytosol]
   Genes: NL_bin_10_GM000623

20. Fatty-acid-CoA thioesterase (hexadecanoate), EC 3.1.2.2, 3.1.2.22
   H2O + Palmitoyl-CoA (n-C16:0CoA) => Coenzyme A + H+ + Hexadecanoate (n-C16:0)  (cytosol)

21. Fatty-acid-CoA ligase (hexadecenoate transport via vectoral Co-A coupling)
   ATP [cytosol] + Coenzyme A [cytosol] + H+ [periplasm] + Hexadecenoate (n-C16:1) [periplasm] => AMP [cytosol] + H+ [cytosol] + Hexadecenoyl-CoA (n-C16:1CoA) [cytosol] + Diphosphate [cytosol]
   Genes: NL_bin_10_GM000623

22. Fatty-acid-CoA thioesterase (hexadecenoate)
   H2O + Hexadecenoyl-CoA (n-C16:1CoA) => Coenzyme A + H+ + Hexadecenoate (n-C16:1)  (cytosol)

23. Fatty-acid-CoA ligase (octadecanoate transport via vectoral Co-A coupling)
   ATP [cytosol] + Coenzyme A [cytosol] + H+ [periplasm] + Octadecanoate (n-C18:0) [periplasm] => AMP [cytosol] + H+ [cytosol] + Diphosphate [cytosol] + Stearoyl-CoA (n-C18:0CoA) [cytosol]
   Genes: NL_bin_10_GM000623

24. Fatty-acid-CoA thioesterase (octadecanoate), EC 3.1.2.2
   H2O + Stearoyl-CoA (n-C18:0CoA) => Coenzyme A + H+ + Octadecanoate (n-C18:0)  (cytosol)

25. Fatty-acid-CoA ligase (octadecenoate transport via vectoral Co-A coupling)
   ATP [cytosol] + Coenzyme A [cytosol] + H+ [periplasm] + Octadecenoate (n-C18:1) [periplasm] => AMP [cytosol] + H+ [cytosol] + Octadecenoyl-CoA (n-C18:1CoA) [cytosol] + Diphosphate [cytosol]
   Genes: NL_bin_10_GM000623

26. Fatty-acid-CoA thioesterase (octadecenoate)
   H2O + Octadecenoyl-CoA (n-C18:1CoA) => Coenzyme A + H+ + Octadecenoate (n-C18:1)  (cytosol)

27. Glutamate racemase, EC 5.1.1.3
   D-Glutamate <=> L-Glutamate  (cytosol)
   Genes: NL_bin_10_GM001048

28. Mannose-1-phosphate guanylyltransferase (GDP), EC 2.7.7.22
   GDP + H+ + D-Mannose 1-phosphate => GDP-D-mannose + Phosphate  (cytosol)
   Genes: NL_bin_10_GM000207

29. GDP-mannose mannosyl hydrolase
   GDP-D-mannose + H2O => GDP + H+ + D-Mannose  (cytosol)

30. UDP-N-acetylglucosamine diphosphorylase, EC 2.7.7.23
   N-Acetyl-D-glucosamine 1-phosphate + H+ + UTP => Diphosphate + UDP-N-acetyl-D-glucosamine  (cytosol)

31. UDP-N-acetylglucosamine 1-carboxyvinyltransferase, EC 2.5.1.7
   Phosphoenolpyruvate + UDP-N-acetyl-D-glucosamine => Phosphate + UDP-N-acetyl-3-O-(1-carboxyvinyl)-D-glucosamine  (cytosol)
   Genes: NL_bin_10_GM000674

32. UDP-N-acetylenolpyruvoylglucosamine reductase, EC 1.3.1.98
   H+ + Nicotinamide adenine dinucleotide phosphate - reduced + UDP-N-acetyl-3-O-(1-carboxyvinyl)-D-glucosamine => Nicotinamide adenine dinucleotide phosphate + UDP-N-acetylmuramate  (cytosol)

33. UDP-N-acetylmuramoyl-L-alanine synthetase, EC 6.3.2.8
   L-Alanine + ATP + UDP-N-acetylmuramate => ADP + H+ + Phosphate + UDP-N-acetylmuramoyl-L-alanine  (cytosol)
   Genes: NL_bin_10_GM000197 or NL_bin_10_GM001806

34. UDP-N-acetylmuramoyl-L-alanyl-D-glutamate synthetase, EC 6.3.2.9
   ATP + D-Glutamate + UDP-N-acetylmuramoyl-L-alanine => ADP + H+ + Phosphate + UDP-N-acetylmuramoyl-L-alanyl-D-glutamate  (cytosol)

35. UDP-N-acetylmuramoyl-L-alanyl-D-glutamyl-meso-2,6-diaminopimelate synthetase, EC 6.3.2.13
   Meso-2,6-Diaminoheptanedioate + ATP + UDP-N-acetylmuramoyl-L-alanyl-D-glutamate => ADP + H+ + Phosphate + UDP-N-acetylmuramoyl-L-alanyl-D-gamma-glutamyl-meso-2,6-diaminopimelate  (cytosol)
   Genes: NL_bin_10_GM001554

36. Undecaprenyl-diphosphatase
   H2O + Undecaprenyl diphosphate => H+ + Phosphate + Undecaprenyl phosphate  (cytosol)
   Genes: NL_bin_10_GM001897

37. Undecaprenyl-diphosphatase (periplasm)
   H2O + Undecaprenyl diphosphate => H+ + Phosphate + Undecaprenyl phosphate  (extracellular space)
   Genes: NL_bin_10_GM001897

Subsystem: Cell Envelope Biosynthesis